One subsystem of 378_genome (pavan-kumar-s/community_modelling), a genome-scale metabolic model of an organism or community that the file does not name: 3 reactions and 2 genes.

1. UDPglucose 4-epimerase, EC 5.1.3.2
   UDP-glucose <-> UDP-galactose  (cytosol)
   Genes: NODE_1_1524373_1525374

2. UDP-N-acetyl-D-glucosamine 4-epimerase, EC 5.1.3.7
   UDP-N-acetylglucosamine <-> UDP-N-acetyl-D-galactosamine  (cytosol)
   Genes: NODE_1_1524373_1525371

3. dTDPglucose 4-epimerase, EC 5.1.3.2
   dTDPglucose <-> dTDP-galactose  (cytosol)
   Genes: NODE_1_1524373_1525374

Subsystem: UDP-alpha-D-galactose biosynthesis